Pyrimidine synthesis in Bifidobacterium adolescentis ATCC 15703
Subsystem of Bifidobacterium adolescentis ATCC 15703 (Anna-cell/mimeco), a genome-scale metabolic model of Bifidobacterium adolescentis ATCC 15703. It holds 13 reactions and 19 genes.

1. Carbamoyl-Phosphate Synthase (Glutamine-Hydrolysing), EC 6.3.5.5
   2 ATP + L-glutamine + Water + Bicarbonate => 2 ADP + Carbamoyl phosphate + L-glutamate + 2 proton + hydrogenphosphate  (cytosol)
   Genes: 367928.6.579_4.peg or 367928.6.580_1.peg

2. aspartate carbamoyltransferase, EC 2.1.3.2
   L-aspartate + Carbamoyl phosphate => N-Carbamoyl-L-aspartate + proton + hydrogenphosphate  (cytosol)
   Genes: 367928.6.825_5.peg

3. Dihydroorotase, EC 3.5.2.3
   (S)-dihydroorotate + Water <=> N-Carbamoyl-L-aspartate + proton  (cytosol)
   Genes: 367928.6.827_6.peg

4. CTP Synthase (Glutamine), EC 6.3.4.2
   ATP + L-glutamine + Water + UTP => ADP + CTP + L-glutamate + 2 proton + hydrogenphosphate  (cytosol)
   Genes: 367928.6.767_19.peg

5. dihydoorotic acid dehydrogenase (quinone8), EC 1.3.5.2
   (S)-dihydroorotate + Ubiquinone-8 => Orotate + Ubiquinol-8  (cytosol)
   Genes: 367928.6.1415_7.peg or 367928.6.195_7.peg

6. Orotidine-5-phosphate pyrophosphate phosphoribosyltransferase, EC 2.4.2.10
   Orotate + 5-Phospho-alpha-D-ribose 1-diphosphate => Orotidine 5-phosphate + Diphosphate  (cytosol)
   Genes: 367928.6.831_13.peg

7. Orotidine-5-Phosphate Decarboxylase, EC 4.1.1.23
   proton + Orotidine 5-phosphate => Carbon dioxide + UMP  (cytosol)
   Genes: 367928.6.581_14.peg or 367928.6.828_14.peg

8. dihydroorotic acid (menaquinone-8), EC 1.3.5.2
   (S)-dihydroorotate + Menaquinone 8 => Menaquinol 8 + Orotate  (cytosol)
   Genes: 367928.6.1415_7.peg or 367928.6.195_7.peg

9. (S)-Dihydroorotateoxygen oxidoreductase, EC 1.3.3.1
   (S)-dihydroorotate + O2 => Hydrogen peroxide + Orotate  (cytosol)
   Genes: (367928.17.peg.1438 or 367928.17.peg.200) or (367928.17.peg.820 and 367928.17.peg.821)

10. Uridine Kinase (ATP:Uridine), EC 2.7.1.213, 2.7.1.48
   ATP + Uridine => ADP + proton + UMP  (cytosol)
   Genes: 367928.17.peg.661

11. uridine kinase (GTP:Uridine), EC 2.7.1.48
   GTP + Uridine => GDP + proton + UMP  (cytosol)
   Genes: 367928.17.peg.661

12. uridine kinase (ITP:Uridine), EC 2.7.1.48
   ITP(3-) + Uridine => proton + IDP(3-) + UMP  (cytosol)
   Genes: 367928.17.peg.661

13. yUMP synthetase, EC 4.2.1.70
   alpha-D-Ribose 5-phosphate + uracil <=> Water + Pseudouridine 5-phosphate  (cytosol)
   Genes: (367928.17.peg.377 and 367928.17.peg.384) or (367928.17.peg.1218 and 367928.17.peg.871)

Genes: 367928.6.825_5.peg, 367928.6.579_4.peg, 367928.6.580_1.peg, 367928.6.767_19.peg, 367928.6.1415_7.peg, 367928.6.195_7.peg, 367928.17.peg.1438, 367928.17.peg.200, 367928.17.peg.820, 367928.17.peg.821, 367928.6.827_6.peg, 367928.6.581_14.peg, 367928.6.828_14.peg, 367928.6.831_13.peg, 367928.17.peg.661, 367928.17.peg.377, 367928.17.peg.384, 367928.17.peg.1218, 367928.17.peg.871